Teichoic acid biosynthesis - Ralstonia pseudosolanacearum FQY_4
KEGG pathway rse00552
Organism: Ralstonia pseudosolanacearum FQY_4 (Prokaryotes > Bacteria > Betaproteobacteria > Ralstonia)
Derived from the reference map by orthology, which does not show that the pathway is active here.
Class: Metabolism > Glycan biosynthesis and metabolism

Teichoic acids (TAs) are a class of cell surface glycopolymers found in the cell wall of Gram-positive bacteria. They are anionic polymers consisting of glycerol phosphate (GroP) or ribitol phosphate (RboP) repeat units linked by phosphodiester bonds. There are two types of teichoic acids: wall teichoic acid (WTA), which is attached to peptidoglycan by a disaccharide linkage unit, and lipoteichoic acid (LTA), which is attached to the plasma membrane by the Glc-DAG anchor. The repat units of both WTA and LTA may further be modified by glycosyl residues and/or D-alanine esters, generating structural variations.

Reactions:
di-trans,poly-cis-Undecaprenyl diphosphate => di-trans,poly-cis-Undecaprenyl phosphate. di-trans,poly-cis-Undecaprenyl diphosphate + H2O <=> di-trans,poly-cis-Undecaprenyl phosphate + Orthophosphate (R05627, EC 3.6.1.27). Catalysed by undecaprenyl-diphosphatase: F504_718; undecaprenyl-diphosphatase: F504_3165.
